alpha-Linolenic acid metabolism - Nocardioides sp. L-11A
KEGG pathway nocd00592
Organism: Nocardioides sp. L-11A (Prokaryotes > Bacteria > Actinomycetota > Nocardioides)
Genes are placed on KEGG's reference pathway by orthology. The organism may not use every step.
Class: Metabolism > Lipid metabolism

[Reactions]
  OPC8-CoA => trans-2-Enoyl-OPC8-CoA. OPC8-CoA + FAD <=> trans-2-Enoyl-OPC8-CoA + FADH2 (R07888, EC 1.3.3.6). Catalysed by acyl-CoA oxidase: QJ852_24185.
  3-Oxo-OPC8-CoA => OPC6-CoA. OPC6-CoA + Acetyl-CoA <=> CoA + 3-Oxo-OPC8-CoA (R07891, EC 2.3.1.16). Catalysed by acetyl-CoA acyltransferase: QJ852_00540, QJ852_00670, QJ852_05010, QJ852_13120, QJ852_14450.
  OPC6-CoA => trans-2-Enoyl-OPC6-CoA. OPC6-CoA + FAD <=> trans-2-Enoyl-OPC6-CoA + FADH2 (R07892, EC 1.3.3.6). Catalysed by acyl-CoA oxidase: QJ852_24185.
  3-Oxo-OPC6-CoA => OPC4-CoA. OPC4-CoA + Acetyl-CoA <=> CoA + 3-Oxo-OPC6-CoA (R07895, EC 2.3.1.16). Catalysed by acetyl-CoA acyltransferase: QJ852_00540, QJ852_00670, QJ852_05010, QJ852_13120, QJ852_14450.
  OPC4-CoA => trans-2-Enoyl-OPC4-CoA. OPC4-CoA + FAD <=> trans-2-Enoyl-OPC4-CoA + FADH2 (R07896, EC 1.3.3.6). Catalysed by acyl-CoA oxidase: QJ852_24185.
  3-Oxo-OPC4-CoA => (+)-7-Isojasmonic acid CoA. (+)-7-Isojasmonic acid CoA + Acetyl-CoA <=> CoA + 3-Oxo-OPC4-CoA (R07899, EC 2.3.1.16). Catalysed by acetyl-CoA acyltransferase: QJ852_00540, QJ852_00670, QJ852_05010, QJ852_13120, QJ852_14450.
